Phenylpropanoid biosynthesis in an organism or community that the file does not name
Subsystem of Model Exported from COBRA Toolbox (emilpaulitz/PCM), a genome-scale metabolic model of an organism or community that the file does not name. It holds 3 reactions and 14 genes.

1. R08987, EC 2.1.1.-
   S-Adenosylmethionine + N1,N5,N10-Tri(hydroxyferuloyl) spermidine => Adenosylhomocysteine + H+, proton + N1,N5-Di(hydroxyferuloyl)-N10-sinapoyl spermidine  (chloroplast)
   Genes: lcl_JAAGAX010000001.1_prot_KAF2325269.1_1490 or lcl_JAAGAX010000002.1_prot_KAF2322326.1_849 or lcl_JAAGAX010000005.1_prot_KAF2314825.1_3444 or lcl_JAAGAX010000008.1_prot_KAF2306898.1_379 or lcl_JAAGAX010000010.1_prot_KAF2300032.1_861 or lcl_JAAGAX010000016.1_prot_KAF2288130.1_2279
   Note: Imported from aragem model, gpr from Uniprot

2. sinapoylcholine sinapohydrolase (R02381), EC 3.1.1.49
   H2O, water + Sinapine => Choline + Sinapate  (chloroplast)
   Genes: Potri.004G054300 or Potri.011G064100 or Potri.T102501 or Potri.005G053100 or Potri.004G054400 or Potri.T143700 or Potri.T143600 or Potri.015G089700
   Note: Evidence and GPR from Uniprot or BRENDA

3. coniferin beta-D-glucosidase (R02595), EC 3.2.1.126
   H2O, water + Coniferin => Glucose + Coniferyl alcohol  (chloroplast)
   Note: Evidence and GPR from Uniprot or BRENDA

Genes: lcl_JAAGAX010000001.1_prot_KAF2325269.1_1490, lcl_JAAGAX010000002.1_prot_KAF2322326.1_849, lcl_JAAGAX010000005.1_prot_KAF2314825.1_3444, lcl_JAAGAX010000008.1_prot_KAF2306898.1_379, lcl_JAAGAX010000010.1_prot_KAF2300032.1_861, lcl_JAAGAX010000016.1_prot_KAF2288130.1_2279, Potri.004G054300, Potri.011G064100, Potri.T102501, Potri.005G053100, Potri.004G054400, Potri.T143700, Potri.T143600, Potri.015G089700